Transport, extracellular in Bacteroides ovatus
Subsystem of KBase model GCF_001314995.1, a genome-scale metabolic model of Bacteroides ovatus. It holds 4 reactions and 3 genes.
The model file names no subsystems; reactions are grouped by the subsystem or pathway that their identifiers have in BiGG, VMH, KEGG or MetaCyc, so a group may be only a fragment of its pathway.

1. Na+/Proline-L symporter
   L-Proline [extracellular space] + Na+ [extracellular space] <=> L-Proline [cytosol] + Na+ [cytosol]
   Genes: Bovatus_RS00360

2. L-lactate reversible transport via proton symport
   H+ [extracellular space] + L-Lactate [extracellular space] <=> H+ [cytosol] + L-Lactate [cytosol]
   Genes: Bovatus_RS07330

3. phosphate transport in/out via three Na+ symporter, EC 2.A.58.-.-
   Phosphate [extracellular space] + 3 Na+ [extracellular space] <=> Phosphate [cytosol] + 3 Na+ [cytosol]
   Genes: Bovatus_RS13020

4. calcium transport in/out via proton antiporter, EC 2.A.19.-.-
   Ca2+ [extracellular space] + H+ [cytosol] => Ca2+ [cytosol] + H+ [extracellular space]